Reactions with no subsystem in Paenibacillus durus (part 1 of 2)
Subsystem of KBase model GCF_000756615.1, a genome-scale metabolic model of Paenibacillus durus. It holds 277 reactions and 273 genes.

reaction | equation | compartment | EC | gene rule | PMID
rxn05250_c0: FACOAL160(ISO) | ATP + CoA + fa6 → PPi + AMP + fa6coa | cytosol | 6.2.1.3 | PDUR_RS26220 and PDUR_RS15455 and PDUR_RS10845 and PDUR_RS27350 and PDUR_RS10840 | -
rxn10219_c0: isohexadecanoyl-1-acylglycerol-3-phosphate O-acyltransferase | fa6coa + 1-isohexadecanoyl-sn-glycerol 3-phosphate → CoA + H+ + 1,2-diisohexadecanoyl-sn-glycerol 3-phosphate | cytosol | 2.3.1.51 | PDUR_RS16915 | -
rxn10225_c0: isohexadecanoyl-phosphatidate cytidylyltransferase | CTP + 1,2-diisohexadecanoyl-sn-glycerol 3-phosphate ⇌ PPi + H+ + CDP-1,2-diisohexadecanoylglycerol | cytosol | 2.7.7.41 | PDUR_RS15770 and PDUR_RS02880 | -
rxn10231_c0: isohexadecanoyl-CDPdiacylglycerol-serine O-phosphatidyltransferase | L-Serine + CDP-1,2-diisohexadecanoylglycerol → CMP + 2 H+ + Diisohexadecanoylphosphatidylserine | cytosol | 2.7.8.8 | PDUR_RS23605 | -
rxn10237_c0: isohexadecanoyl-phosphatidylserine decarboxylase | 2 H+ + Diisohexadecanoylphosphatidylserine ⇌ CO2 + Diisohexadecanoylphosphatidylethanolamine | cytosol | 4.1.1.65 | PDUR_RS20765 | -
rxn10264_c0: isohexadecanoyl-CDPdiacylglycerol:sn-glycerol-3-phosphate 3-phosphatidyltransferase | Glycerol-3-phosphate + CDP-1,2-diisohexadecanoylglycerol ⇌ CMP + Diisohexadecanoylphosphatidylglycerophosphate | cytosol | 2.7.8.5 | PDUR_RS15565 | -
rxn10258_c0: isohexadecanoyl-Diacylglycerol kinase | ATP + 1,2-Diisohexadecanoyl-sn-glycerol ⇌ ADP + 1,2-diisohexadecanoyl-sn-glycerol 3-phosphate | cytosol | 2.7.1.107 | PDUR_RS19280 | -
rxn10210_c0: isohexadecanoyl-glycerol-3-phosphate O-acyltransferase | Glycerol-3-phosphate + fa6coa → CoA + 1-isohexadecanoyl-sn-glycerol 3-phosphate | cytosol | 2.3.1.15 | PDUR_RS16900 and PDUR_RS13010 | -
rxn05456_c0: 14-methyl-pentadecanoyl-ACP:[acyl-carrier-protein] transferase | CoA + 2 H+ + 14-methyl-pentadecanoyl-ACP ⇌ fa6coa + ACP | cytosol | 2.3.1.0 | PDUR_RS11105 and PDUR_RS27310 and PDUR_RS13635 and PDUR_RS13645 and PDUR_RS10800 and PDUR_RS13585 and PDUR_RS27255 and PDUR_RS10830 and PDUR_RS13660 and PDUR_RS15450 and PDUR_RS10805 and PDUR_RS10815 and PDUR_RS11065 and PDUR_RS13580 and PDUR_RS13640 and PDUR_RS13020 and PDUR_RS13655 | -
rxn05457_c0: [Acyl-carrier-protein] acetyltransferase | CoA + Myristoyl-ACP ⇌ Myristoyl-CoA + ACP | cytosol | - | PDUR_RS11105 and PDUR_RS27310 and PDUR_RS13635 and PDUR_RS13645 and PDUR_RS10800 and PDUR_RS27255 and PDUR_RS13585 and PDUR_RS10830 and PDUR_RS13660 and PDUR_RS15450 and PDUR_RS10805 and PDUR_RS10815 and PDUR_RS11065 and PDUR_RS13580 and PDUR_RS13640 and PDUR_RS13020 and PDUR_RS13655 | -
rxn10203_c0: myristoyl-glycerol-3-phosphate O-acyltransferase | Glycerol-3-phosphate + Myristoyl-CoA → CoA + 1-tetradecanoyl-sn-glycerol 3-phosphate | cytosol | 2.3.1.15 | PDUR_RS16900 and PDUR_RS13010 | -
rxn10212_c0: myristoyl-1-acylglycerol-3-phosphate O-acyltransferase | H+ + Myristoyl-CoA + 1-tetradecanoyl-sn-glycerol 3-phosphate → CoA + 1,2-ditetradecanoyl-sn-glycerol 3-phosphate | cytosol | 2.3.1.51 | PDUR_RS16915 | -
rxn05459_c0: stearyl-ACP:[acyl-carrier-protein] transferase | CoA + H+ + Octodecanoyl-ACP ⇌ strcoa + ACP | cytosol | 2.3.1.3 | PDUR_RS11105 and PDUR_RS27310 and PDUR_RS13635 and PDUR_RS13645 and PDUR_RS10800 and PDUR_RS13585 and PDUR_RS27255 and PDUR_RS10830 and PDUR_RS13660 and PDUR_RS15450 and PDUR_RS10805 and PDUR_RS10815 and PDUR_RS11065 and PDUR_RS13580 and PDUR_RS13640 and PDUR_RS13020 and PDUR_RS13655 | -
rxn10213_c0: stearoyl-1-acylglycerol-3-phosphate O-acyltransferase | H+ + strcoa + 1-octadecanoyl-sn-glycerol 3-phosphate → CoA + 1,2-dioctadecanoyl-sn-glycerol 3-phosphate | cytosol | 2.3.1.51 | PDUR_RS16915 | -
rxn05453_c0: 13-methyl-tetra-decanoyl-ACP:[acyl-carrier-protein] transferase | CoA + 2 H+ + 13-methyl-tetra-decanoyl-ACP ⇌ fa3coa + ACP | cytosol | 2.3.1.0 | PDUR_RS11105 and PDUR_RS27310 and PDUR_RS13635 and PDUR_RS13645 and PDUR_RS10800 and PDUR_RS27255 and PDUR_RS13585 and PDUR_RS10830 and PDUR_RS13660 and PDUR_RS15450 and PDUR_RS10805 and PDUR_RS10815 and PDUR_RS11065 and PDUR_RS13580 and PDUR_RS13640 and PDUR_RS13020 and PDUR_RS13655 | -
rxn10208_c0: isopentadecanoyl-glycerol-3-phosphate O-acyltransferase | Glycerol-3-phosphate + fa3coa → CoA + 1-isopentadecanoyl-sn-glycerol 3-phosphate | cytosol | 2.3.1.15 | PDUR_RS16900 and PDUR_RS13010 | -
rxn10217_c0: isopentadecanoyl-1-acylglycerol-3-phosphate O-acyltransferase | fa3coa + 1-isopentadecanoyl-sn-glycerol 3-phosphate → CoA + H+ + 1,2-diisopentadecanoyl-sn-glycerol 3-phosphate | cytosol | 2.3.1.51 | PDUR_RS16915 | -
rxn10256_c0: isopentadecanoyl-Diacylglycerol kinase | ATP + 1,2-Diisopentadecanoyl-sn-glycerol ⇌ ADP + 1,2-diisopentadecanoyl-sn-glycerol 3-phosphate | cytosol | 2.7.1.107 | PDUR_RS19280 | -
rxn10223_c0: isopentadecanoyl-phosphatidate cytidylyltransferase | CTP + 1,2-diisopentadecanoyl-sn-glycerol 3-phosphate ⇌ PPi + H+ + CDP-1,2-diisopentadecanoylglycerol | cytosol | 2.7.7.41 | PDUR_RS15770 and PDUR_RS02880 | -
rxn10262_c0: isopentadecanoyl-CDPdiacylglycerol:sn-glycerol-3-phosphate 3-phosphatidyltransferase | Glycerol-3-phosphate + CDP-1,2-diisopentadecanoylglycerol ⇌ CMP + Diisopentadecanoylphosphatidylglycerophosphate | cytosol | 2.7.8.5 | PDUR_RS15565 | -
rxn10229_c0: isopentadecanoyl-CDPdiacylglycerol-serine O-phosphatidyltransferase | L-Serine + CDP-1,2-diisopentadecanoylglycerol → CMP + 2 H+ + Diisopentadecanoylphosphatidylserine | cytosol | 2.7.8.8 | PDUR_RS23605 | -
rxn10235_c0: isopentadecanoyl-phosphatidylserine decarboxylase | 2 H+ + Diisopentadecanoylphosphatidylserine ⇌ CO2 + Diisopentadecanoylphosphatidylethanolamine | cytosol | 4.1.1.65 | PDUR_RS20765 | -
rxn05358_c0: 2-methylbutanoyl-CoA:[acyl-carrier-protein] transferase | 2-Methylbutyryl-CoA + ACP ⇌ CoA + H+ + 2-methylbutyryl-ACP | cytosol | 2.3.1.0 | PDUR_RS11105 and PDUR_RS27310 and PDUR_RS13635 and PDUR_RS13645 and PDUR_RS10800 and PDUR_RS27255 and PDUR_RS13585 and PDUR_RS10830 and PDUR_RS13660 and PDUR_RS15450 and PDUR_RS10805 and PDUR_RS10815 and PDUR_RS11065 and PDUR_RS13580 and PDUR_RS13640 and PDUR_RS13020 and PDUR_RS13655 | -
rxn05359_c0: 4-methyl-3-oxo-hexanoyl-ACP:malonyl-[acyl-carrier-protein] C-acyltransferase (decarboxylating) | Malonyl-acyl-carrierprotein- + 2-methylbutyryl-ACP → CO2 + ACP + 4-methyl-3-oxo-hexanoyl-ACP | cytosol | 2.3.1.0 | PDUR_RS18920 and PDUR_RS13595 and PDUR_RS13015 and PDUR_RS13975 and PDUR_RS13035 and PDUR_RS20640 and PDUR_RS14730 | -
rxn05408_c0: 2-methylpropionyl-CoA:[acyl-carrier-protein] transferase | Isobutyryl-CoA + ACP ⇌ CoA + H+ + isobutyryl-ACP | cytosol | 2.3.1.0 | PDUR_RS11105 and PDUR_RS27310 and PDUR_RS13635 and PDUR_RS13645 and PDUR_RS10800 and PDUR_RS13585 and PDUR_RS27255 and PDUR_RS10830 and PDUR_RS13660 and PDUR_RS15450 and PDUR_RS10805 and PDUR_RS10815 and PDUR_RS11065 and PDUR_RS13580 and PDUR_RS13640 and PDUR_RS13020 and PDUR_RS13655 | -
rxn05409_c0: 2-methylpropionyl-ACP:malonyl-[acyl-carrier-protein] C-acyltransferase (decarboxylating) | Malonyl-acyl-carrierprotein- + isobutyryl-ACP → CO2 + ACP + 4-methyl-3-oxo-pentanoyl-ACP | cytosol | 2.3.1.0 | PDUR_RS18920 and PDUR_RS13595 and PDUR_RS13035 and PDUR_RS13015 and PDUR_RS13975 and PDUR_RS20640 and PDUR_RS14730 | -
rxn05452_c0: 14-methyl-hexa-decanoyl-ACP:[acyl-carrier-protein] transferase | CoA + 2 H+ + 14-methyl-hexa-decanoyl-ACP ⇌ fa12coa + ACP | cytosol | 2.3.1.0 | PDUR_RS11105 and PDUR_RS27310 and PDUR_RS13635 and PDUR_RS13645 and PDUR_RS10800 and PDUR_RS13585 and PDUR_RS27255 and PDUR_RS10830 and PDUR_RS13660 and PDUR_RS15450 and PDUR_RS10805 and PDUR_RS10815 and PDUR_RS11065 and PDUR_RS13580 and PDUR_RS13640 and PDUR_RS13020 and PDUR_RS13655 | -
rxn10215_c0: anteisoheptadecanoyl-1-acylglycerol-3-phosphate O-acyltransferase | fa12coa + 1-anteisoheptadecanoyl-sn-glycerol 3-phosphate → CoA + H+ + 1,2-dianteisoheptadecanoyl-sn-glycerol 3-phosphate | cytosol | 2.3.1.51 | PDUR_RS16915 | -
rxn10254_c0: anteisoheptadecanoyl-Diacylglycerol kinase | ATP + 1,2-Dianteisoheptadecanoyl-sn-glycerol ⇌ ADP + 1,2-dianteisoheptadecanoyl-sn-glycerol 3-phosphate | cytosol | 2.7.1.107 | PDUR_RS19280 | -
rxn10221_c0: anteisoheptadecanoyl-phosphatidate cytidylyltransferase | CTP + 1,2-dianteisoheptadecanoyl-sn-glycerol 3-phosphate ⇌ PPi + H+ + CDP-1,2-dianteisoheptadecanoylglycerol | cytosol | 2.7.7.41 | PDUR_RS15770 and PDUR_RS02880 | -
rxn10227_c0: anteisoheptadecanoyl-CDPdiacylglycerol-serine O-phosphatidyltransferase | L-Serine + CDP-1,2-dianteisoheptadecanoylglycerol → CMP + 2 H+ + Dianteisoheptadecanoylphosphatidylserine | cytosol | 2.7.8.8 | PDUR_RS23605 | -
rxn10233_c0: anteisoheptadecanoyl-phosphatidylserine decarboxylase | 2 H+ + Dianteisoheptadecanoylphosphatidylserine ⇌ CO2 + Dianteisoheptadecanoylphosphatidylethanolamine | cytosol | 4.1.1.65 | PDUR_RS20765 | -
bio1_biomass: GramPositiveBiomass auto biomass | 41.2914 ATP + 0.00793966 NAD + 0.00793966 NADP + 0.00793966 CoA + 0.00793966 FAD + 0.00793966 Pyridoxal phosphate + 0.00793966 S-Adenosyl-L-methionine + 0.261005 L-Glutamate + 0.00793966 Heme + 0.00793966 Mn2+ + 0.409331 Glycine + 0.00793966 Zn2+ + 0.267561 L-Alanine + 0.0424026 GTP + 0.323695 L-Lysine + 0.148326 L-Aspartate + 0.00793966 GSH + 0.00793966 Sulfate + 0.193398 L-Arginine + 0.0261242 CTP + 0.261005 L-Glutamine + 0.216753 L-Serine + 0.00793966 TPP + 0.00793966 Cu2+ + 0.113498 L-Methionine + 0.0282247 UTP + 0.00793966 Ca2+ + 0.0544956 L-Tryptophan + 0.176189 L-Phenylalanine + 41.257 H+ + 0.11104 L-Tyrosine + 0.056954 L-Cysteine + 0.00793966 Tetrahydrofolate + 0.00793966 Cl- + 0.34746 L-Leucine + 0.0132216 dATP + 0.00793966 Putrescine + 0.0819482 L-Histidine + 0.161028 L-Proline + 0.148326 L-Asparagine + 0.00793966 Co2+ + 0.307716 L-Valine + 0.186842 L-Threonine + 0.00793966 Calomide + 0.00793966 10-Formyltetrahydrofolate + 0.00793966 K+ + 0.00793966 Riboflavin + 0.0136516 dGTP + 0.00793966 Mg + 0.00793966 Spermidine + 0.270429 L-Isoleucine + 0.00793966 5-Methyltetrahydrofolate + 0.0136516 dCTP + 0.0132216 TTP + 0.00793966 Siroheme + 0.00180606 Bactoprenyl diphosphate + 0.00793966 Fe2+ + 0.00793966 fe3 + 0.00180606 tcam + 0.00793966 ACP + 0.00793966 2-Demethylmenaquinone 8 + 0.00793966 Menaquinone 8 + 0.00858713 phosphatidylethanolamine dioctadecanoyl + 0.00858713 Phosphatidylglycerol dioctadecanoyl + 0.00793966 Ubiquinone-8 + 0.00180606 Peptidoglycan polymer (n subunits) + 0.00180606 glycerol teichoic acid (n=45), linked, unsubstituted + 0.00180606 glycerol teichoic acid (n=45), linked, D-ala substituted + 0.00180606 glycerol teichoic acid (n=45), linked, glucose substituted + 0.00858713 Diisoheptadecanoylphosphatidylethanolamine + 0.00858713 Dianteisoheptadecanoylphosphatidylethanolamine + 0.00858713 Diisoheptadecanoylphosphatidylglycerol + 0.00858713 Dianteisoheptadecanoylphosphatidylglycerol + 0.00180606 Stearoyllipoteichoic acid (n=24), linked, unsubstituted + 0.00180606 Isoheptadecanoyllipoteichoic acid (n=24), linked, unsubstituted + 0.00180606 Anteisoheptadecanoyllipoteichoic acid (n=24), linked, unsubstituted + 0.00180606 Stearoyllipoteichoic acid (n=24), linked, glucose substituted + 0.00180606 Isoheptadecanoyllipoteichoic acid (n=24), linked, glucose substituted + 0.00180606 Anteisoheptadecanoyllipoteichoic acid (n=24), linked, glucose substituted + 0.00180606 Stearoyllipoteichoic acid (n=24), linked, N-acetyl-D-glucosamine + 0.00180606 Isoheptadecanoyllipoteichoic acid (n=24), linked, N-acetyl-D-glucosamine + 0.00180606 Anteisoheptadecanoyllipoteichoic acid (n=24), linked, N-acetyl-D-glucosamine + 0.00180606 Stearoyllipoteichoic acid (n=24), linked, D-alanine substituted + 0.00180606 Isoheptadecanoyllipoteichoic acid (n=24), linked, D-alanine substituted + 0.00180606 Anteisoheptadecanoyllipoteichoic acid (n=24), linked, D-alanine substituted + 0.00858713 Stearoylcardiolipin (B. subtilis) + 0.00858713 Isoheptadecanoylcardiolipin (B. subtilis) + 0.00858713 Anteisoheptadecanoylcardiolipin (B. subtilis) + Protein biosynthesis + DNA replication + RNA transcription → 45.354 H2O + 41.257 ADP + 41.2491 Phosphate + 0.184893 PPi + 0.00793966 Dimethylbenzimidazole + 0.00793966 Cobinamide + Biomass + 0.00793966 apo-ACP + 0.00722423 Peptidoglycan polymer (n-1 subunits) | cytosol | - | - | -
rxn10195_c0: Teichoic acid (glucose substituted) export | Prenol-45n teichoic acid-glucose substituted + Peptidoglycan polymer (n-1 subunits) ⇌ H+ + Undecaprenylphosphate + glycerol teichoic acid (n=45), linked, glucose substituted | cytosol | 3.6.3.40 | PDUR_RS23910 and PDUR_RS23915 | -
rxn10194_c0: Teichoic acid (unsubstituted) export | Prenol-45n teichoic acid + Peptidoglycan polymer (n-1 subunits) ⇌ H+ + Undecaprenylphosphate + glycerol teichoic acid (n=45), linked, unsubstituted | cytosol | 3.6.3.40 | PDUR_RS23910 and PDUR_RS23915 | -
rxn10196_c0: Teichoic acid (D-alanine substituted) export | Prenol-45n teichoic acid-alanine substituted + Peptidoglycan polymer (n-1 subunits) ⇌ H+ + Undecaprenylphosphate + glycerol teichoic acid (n=45), linked, D-ala substituted | cytosol | 3.6.3.40 | PDUR_RS23910 and PDUR_RS23915 | -
rxn10199_c0: Peptidoglycan subunit synthesis | Undecaprenyl-diphospho-N-acetylmuramoyl--N-acetylglucosamine-L-ala-D-glu-meso-2-6-diaminopimeloyl-D-ala-D-ala + Peptidoglycan polymer (n-1 subunits) ⇌ Bactoprenyl diphosphate + Peptidoglycan polymer (n subunits) | cytosol | - | PDUR_RS00550 and PDUR_RS24960 and PDUR_RS23700 | -
rxn10260_c0: anteisoheptadecanoyl-CDPdiacylglycerol:sn-glycerol-3-phosphate 3-phosphatidyltransferase | Glycerol-3-phosphate + CDP-1,2-dianteisoheptadecanoylglycerol ⇌ CMP + Dianteisoheptadecanoylphosphatidylglycerophosphate | cytosol | 2.7.8.5 | PDUR_RS15565 | -
rxn10266_c0: anteisoheptadecanoyl-Phosphatidylglycerophosphate phosphohydrolase | H2O + Dianteisoheptadecanoylphosphatidylglycerophosphate → Phosphate + H+ + Dianteisoheptadecanoylphosphatidylglycerol | cytosol | 3.1.3.27 | - | -
rxn10338_c0: anteisoheptadecanoyl-cardiolipin synthase | 2 Dianteisoheptadecanoylphosphatidylglycerol ⇌ Glycerol + Anteisoheptadecanoylcardiolipin (B. subtilis) | cytosol | - | PDUR_RS14195 and PDUR_RS24565 and PDUR_RS05985 | -
rxn10336_c0: stearoyl-cardiolipin synthase | 2 Phosphatidylglycerol dioctadecanoyl ⇌ Glycerol + Stearoylcardiolipin (B. subtilis) | cytosol | - | PDUR_RS14195 and PDUR_RS24565 and PDUR_RS05985 | -
rxn10337_c0: isoheptadecanoyl-cardiolipin synthase | 2 Diisoheptadecanoylphosphatidylglycerol ⇌ Glycerol + Isoheptadecanoylcardiolipin (B. subtilis) | cytosol | - | PDUR_RS14195 and PDUR_RS24565 and PDUR_RS05985 | -
rxn10335_c0: myristoyl-cardiolipin synthase | 2 Phosphatidylglycerol ditetradecanoyl ⇌ Glycerol + Myristoylcardiolipin (B. subtilis) | cytosol | - | PDUR_RS14195 and PDUR_RS24565 and PDUR_RS05985 | -
rxn10342_c0: isohexadecanoyl-cardiolipin synthase | 2 Diisohexadecanoylphosphatidylglycerol ⇌ Glycerol + Isohexadecanoylcardiolipin (B. subtilis) | cytosol | - | PDUR_RS14195 and PDUR_RS24565 and PDUR_RS05985 | -
rxn10340_c0: isopentadecanoyl-cardiolipin synthase | 2 Diisopentadecanoylphosphatidylglycerol ⇌ Glycerol + Isopentadecanoylcardiolipin (B. subtilis) | cytosol | - | PDUR_RS14195 and PDUR_RS24565 and PDUR_RS05985 | -
rxn10334_c0: palmitoyl-cardiolipin synthase | 2 Phosphatidylglycerol dihexadecanoyl ⇌ Glycerol + Palmitoylcardiolipin (B. subtilis) | cytosol | - | PDUR_RS14195 and PDUR_RS24565 and PDUR_RS05985 | -
rxn10339_c0: isotetradecanoyl-cardiolipin synthase | 2 Diisotetradecanoylphosphatidylglycerol ⇌ Glycerol + Isotetradecanoylcardiolipin (B. subtilis) | cytosol | - | PDUR_RS14195 and PDUR_RS24565 and PDUR_RS05985 | -
rxn10341_c0: anteisopentadecanoyl-cardiolipin synthase | 2 Dianteisopentadecanoylphosphatidylglycerol ⇌ Glycerol + Anteisopentadecanoylcardiolipin (B. subtilis) | cytosol | - | PDUR_RS14195 and PDUR_RS24565 and PDUR_RS05985 | -
rxn10206_c0: anteisoheptadecanoyl-glycerol-3-phosphate O-acyltransferase | Glycerol-3-phosphate + fa12coa → CoA + 1-anteisoheptadecanoyl-sn-glycerol 3-phosphate | cytosol | 2.3.1.15 | PDUR_RS16900 and PDUR_RS13010 | -
rxn05451_c0: 12-methyl-tetra-decanoyl-ACP:[acyl-carrier-protein] transferase | CoA + 2 H+ + 12-methyl-tetra-decanoyl-ACP ⇌ fa4coa + ACP | cytosol | 2.3.1.0 | PDUR_RS11105 and PDUR_RS27310 and PDUR_RS13635 and PDUR_RS13645 and PDUR_RS10800 and PDUR_RS13585 and PDUR_RS27255 and PDUR_RS10830 and PDUR_RS13660 and PDUR_RS15450 and PDUR_RS10805 and PDUR_RS10815 and PDUR_RS11065 and PDUR_RS13580 and PDUR_RS13640 and PDUR_RS13020 and PDUR_RS13655 | -
rxn10209_c0: anteisopentadecanoyl-glycerol-3-phosphate O-acyltransferase | Glycerol-3-phosphate + fa4coa → CoA + 1-anteisopentadecanoyl-sn-glycerol 3-phosphate | cytosol | 2.3.1.15 | PDUR_RS16900 and PDUR_RS13010 | -
rxn10218_c0: anteisopentadecanoyl-1-acylglycerol-3-phosphate O-acyltransferase | fa4coa + 1-anteisopentadecanoyl-sn-glycerol 3-phosphate → CoA + H+ + 1,2-dianteisopentadecanoyl-sn-glycerol 3-phosphate | cytosol | 2.3.1.51 | PDUR_RS16915 | -
rxn10224_c0: anteisopentadecanoyl-phosphatidate cytidylyltransferase | CTP + 1,2-dianteisopentadecanoyl-sn-glycerol 3-phosphate ⇌ PPi + H+ + CDP-1,2-dianteisopentadecanoylglycerol | cytosol | 2.7.7.41 | PDUR_RS15770 and PDUR_RS02880 | -
rxn10230_c0: anteisopentadecanoyl-CDPdiacylglycerol-serine O-phosphatidyltransferase | L-Serine + CDP-1,2-dianteisopentadecanoylglycerol → CMP + 2 H+ + Dianteisopentadecanoylphosphatidylserine | cytosol | 2.7.8.8 | PDUR_RS23605 | -
rxn10236_c0: anteisopentadecanoyl-phosphatidylserine decarboxylase | 2 H+ + Dianteisopentadecanoylphosphatidylserine ⇌ CO2 + Dianteisopentadecanoylphosphatidylethanolamine | cytosol | 4.1.1.65 | PDUR_RS20765 | -
rxn10263_c0: anteisopentadecanoyl-CDPdiacylglycerol:sn-glycerol-3-phosphate 3-phosphatidyltransferase | Glycerol-3-phosphate + CDP-1,2-dianteisopentadecanoylglycerol ⇌ CMP + Dianteisopentadecanoylphosphatidylglycerophosphate | cytosol | 2.7.8.5 | PDUR_RS15565 | -
rxn10257_c0: anteisopentadecanoyl-Diacylglycerol kinase | ATP + 1,2-Dianteisopentadecanoyl-sn-glycerol ⇌ ADP + 1,2-dianteisopentadecanoyl-sn-glycerol 3-phosphate | cytosol | 2.7.1.107 | PDUR_RS19280 | -
rxn05455_c0: 12-methyl-tridecanoyl-ACP:[acyl-carrier-protein] transferase | CoA + 2 H+ + 12-methyl-tridecanoyl-ACP ⇌ fa1coa + ACP | cytosol | 2.3.1.0 | PDUR_RS11105 and PDUR_RS27310 and PDUR_RS13635 and PDUR_RS13645 and PDUR_RS10800 and PDUR_RS27255 and PDUR_RS13585 and PDUR_RS10830 and PDUR_RS13660 and PDUR_RS15450 and PDUR_RS10805 and PDUR_RS10815 and PDUR_RS11065 and PDUR_RS13580 and PDUR_RS13640 and PDUR_RS13020 and PDUR_RS13655 | -
rxn10216_c0: isotetradecanoyl-1-acylglycerol-3-phosphate O-acyltransferase | fa1coa + 1-isotetradecanoyl-sn-glycerol 3-phosphate → CoA + H+ + 1,2-diisotetradecanoyl-sn-glycerol 3-phosphate | cytosol | 2.3.1.51 | PDUR_RS16915 | -
rxn10222_c0: isotetradecanoyl-phosphatidate cytidylyltransferase | CTP + 1,2-diisotetradecanoyl-sn-glycerol 3-phosphate ⇌ PPi + H+ + CDP-1,2-diisotetradecanoylglycerol | cytosol | 2.7.7.41 | PDUR_RS15770 and PDUR_RS02880 | -
rxn10228_c0: isotetradecanoyl-CDPdiacylglycerol-serine O-phosphatidyltransferase | L-Serine + CDP-1,2-diisotetradecanoylglycerol → CMP + 2 H+ + Diisotetradecanoylphosphatidylserine | cytosol | 2.7.8.8 | PDUR_RS23605 | -
rxn10234_c0: isotetradecanoyl-phosphatidylserine decarboxylase | 2 H+ + Diisotetradecanoylphosphatidylserine ⇌ CO2 + Diisotetradecanoylphosphatidylethanolamine | cytosol | 4.1.1.65 | PDUR_RS20765 | -
rxn10261_c0: isotetradecanoyl-CDPdiacylglycerol:sn-glycerol-3-phosphate 3-phosphatidyltransferase | Glycerol-3-phosphate + CDP-1,2-diisotetradecanoylglycerol ⇌ CMP + Diisotetradecanoylphosphatidylglycerophosphate | cytosol | 2.7.8.5 | PDUR_RS15565 | -
rxn10255_c0: isotetradecanoyl-Diacylglycerol kinase | ATP + 1,2-Diisotetradecanoyl-sn-glycerol ⇌ ADP + 1,2-diisotetradecanoyl-sn-glycerol 3-phosphate | cytosol | 2.7.1.107 | PDUR_RS19280 | -
rxn10207_c0: isotetradecanoyl-glycerol-3-phosphate O-acyltransferase | Glycerol-3-phosphate + fa1coa → CoA + 1-isotetradecanoyl-sn-glycerol 3-phosphate | cytosol | 2.3.1.15 | PDUR_RS16900 and PDUR_RS13010 | -
rxn05454_c0: 15-methyl-hexa-decanoyl-ACP:[acyl-carrier-protein] transferase | CoA + 2 H+ + 15-methyl-hexa-decanoyl-ACP ⇌ fa11coa + ACP | cytosol | 2.3.1.0 | PDUR_RS11105 and PDUR_RS27310 and PDUR_RS13635 and PDUR_RS13645 and PDUR_RS10800 and PDUR_RS27255 and PDUR_RS13585 and PDUR_RS10830 and PDUR_RS13660 and PDUR_RS15450 and PDUR_RS10805 and PDUR_RS10815 and PDUR_RS11065 and PDUR_RS13580 and PDUR_RS13640 and PDUR_RS13020 and PDUR_RS13655 | -
rxn10205_c0: isoheptadecanoyl-glycerol-3-phosphate O-acyltransferase | Glycerol-3-phosphate + fa11coa → CoA + 1-isoheptadecanoyl-sn-glycerol 3-phosphate | cytosol | 2.3.1.15 | PDUR_RS16900 and PDUR_RS13010 | -
rxn10214_c0: isoheptadecanoyl-1-acylglycerol-3-phosphate O-acyltransferase | fa11coa + 1-isoheptadecanoyl-sn-glycerol 3-phosphate → CoA + H+ + 1,2-diisoheptadecanoyl-sn-glycerol 3-phosphate | cytosol | 2.3.1.51 | PDUR_RS16915 | -
rxn10253_c0: isoheptadecanoyl-Diacylglycerol kinase | ATP + 1,2-Diisoheptadecanoyl-sn-glycerol ⇌ ADP + 1,2-diisoheptadecanoyl-sn-glycerol 3-phosphate | cytosol | 2.7.1.107 | PDUR_RS19280 | -
rxn10220_c0: isoheptadecanoyl-phosphatidate cytidylyltransferase | CTP + 1,2-diisoheptadecanoyl-sn-glycerol 3-phosphate ⇌ PPi + H+ + CDP-1,2-diisoheptadecanoylglycerol | cytosol | 2.7.7.41 | PDUR_RS15770 and PDUR_RS02880 | -
rxn10226_c0: isoheptadecanoyl-CDPdiacylglycerol-serine O-phosphatidyltransferase | L-Serine + CDP-1,2-diisoheptadecanoylglycerol → CMP + 2 H+ + Diisoheptadecanoylphosphatidylserine | cytosol | 2.7.8.8 | PDUR_RS23605 | -
rxn10232_c0: isoheptadecanoyl-phosphatidylserine decarboxylase | 2 H+ + Diisoheptadecanoylphosphatidylserine ⇌ CO2 + Diisoheptadecanoylphosphatidylethanolamine | cytosol | 4.1.1.65 | PDUR_RS20765 | -
rxn10259_c0: isoheptadecanoyl-CDPdiacylglycerol:sn-glycerol-3-phosphate 3-phosphatidyltransferase | Glycerol-3-phosphate + CDP-1,2-diisoheptadecanoylglycerol ⇌ CMP + Diisoheptadecanoylphosphatidylglycerophosphate | cytosol | 2.7.8.5 | PDUR_RS15565 | -
rxn10265_c0: isoheptadecanoyl-Phosphatidylglycerophosphate phosphohydrolase | H2O + Diisoheptadecanoylphosphatidylglycerophosphate → Phosphate + H+ + Diisoheptadecanoylphosphatidylglycerol | cytosol | 3.1.3.27 | - | -
rxn05383_c0: 3-methylbutanoyl-CoA:[acyl-carrier-protein] transferase | Isovaleryl-CoA + ACP ⇌ CoA + H+ + isovaleryl-ACP | cytosol | 2.3.1.0 | PDUR_RS11105 and PDUR_RS27310 and PDUR_RS13635 and PDUR_RS13645 and PDUR_RS10800 and PDUR_RS27255 and PDUR_RS13585 and PDUR_RS10830 and PDUR_RS13660 and PDUR_RS15450 and PDUR_RS10805 and PDUR_RS10815 and PDUR_RS11065 and PDUR_RS13580 and PDUR_RS13640 and PDUR_RS13020 and PDUR_RS13655 | -
rxn05384_c0: 3-methylbutanoyl-ACP:malonyl-[acyl-carrier-protein] C-acyltransferase (decarboxylating) | Malonyl-acyl-carrierprotein- + isovaleryl-ACP → CO2 + ACP + 5-methyl-3-oxo-hexanoyl-ACP | cytosol | 2.3.1.0 | PDUR_RS18920 and PDUR_RS13595 and PDUR_RS13015 and PDUR_RS13975 and PDUR_RS13035 and PDUR_RS20640 and PDUR_RS14730 | -
rxn05385_c0: 5-methyl-3-oxo-hexanoyl-ACP:NADP+ oxidoreductase | NADPH + H+ + 5-methyl-3-oxo-hexanoyl-ACP ⇌ NADP + 5-methyl-3-hydroxy-hexanoyl-ACP | cytosol | 1.1.1.0 | PDUR_RS25340 and PDUR_RS26275 and PDUR_RS16975 and PDUR_RS24720 and PDUR_RS02575 and PDUR_RS21975 and PDUR_RS09920 and PDUR_RS13025 and PDUR_RS01085 and PDUR_RS21600 and PDUR_RS22805 and PDUR_RS12830 and PDUR_RS15595 and PDUR_RS18305 and PDUR_RS13125 and PDUR_RS11595 and PDUR_RS14430 and PDUR_RS08665 and PDUR_RS07135 and PDUR_RS19615 | -
rxn05386_c0: 5-methyl-3-hydroxy-hexanoyl-ACP hydro-lyase | 5-methyl-3-hydroxy-hexanoyl-ACP → H2O + 5-methyl-trans-hex-2-enoyl-ACP | cytosol | 4.2.1.0 | - | -
rxn05387_c0: 5-methyl-trans-hex-2-enoyl-ACP:NADP+ oxidoreductase (A-specific) | NADPH + H+ + 5-methyl-trans-hex-2-enoyl-ACP → NADP + 5-methyl-hexanoyl-ACP | cytosol | 1.3.1.0 | PDUR_RS08000 and PDUR_RS07865 | -
rxn05388_c0: 5-methyl-hexanoyl-ACP:malonyl-[acyl-carrier-protein] C-acyltransferase (decarboxylating) | Malonyl-acyl-carrierprotein- + 5-methyl-hexanoyl-ACP → CO2 + ACP + 7-methyl-3-oxo-octanoyl-ACP | cytosol | 2.3.1.0 | PDUR_RS18920 and PDUR_RS13595 and PDUR_RS13035 and PDUR_RS13015 and PDUR_RS13975 and PDUR_RS20640 and PDUR_RS14730 | -
rxn05389_c0: 7-methyl-3-oxo-octanoyl-ACP:NADP+ oxidoreductase | NADPH + H+ + 7-methyl-3-oxo-octanoyl-ACP ⇌ NADP + 7-methyl-3-hydroxy-octanoyl-ACP | cytosol | 1.1.1.0 | PDUR_RS25340 and PDUR_RS26275 and PDUR_RS16975 and PDUR_RS24720 and PDUR_RS02575 and PDUR_RS21975 and PDUR_RS09920 and PDUR_RS13025 and PDUR_RS01085 and PDUR_RS21600 and PDUR_RS22805 and PDUR_RS12830 and PDUR_RS15595 and PDUR_RS18305 and PDUR_RS13125 and PDUR_RS11595 and PDUR_RS14430 and PDUR_RS08665 and PDUR_RS07135 and PDUR_RS19615 | -
rxn05390_c0: 7-methyl-3-hydroxy-octanoyl-ACP hydro-lyase | 7-methyl-3-hydroxy-octanoyl-ACP → H2O + 7-methyl-trans-oct-2-enoyl-ACP | cytosol | 4.2.1.0 | - | -
rxn05440_c0: 7-methyl-trans-oct-2-enoyl-ACP:NAD+ oxidoreductase (A-specific) | NADH + H+ + 7-methyl-trans-oct-2-enoyl-ACP → NAD + 7-methyl-octanoyl-ACP | cytosol | 1.3.1.0 | PDUR_RS03195 | -
rxn05392_c0: 7-methyl-octanoyl-ACP:malonyl-[acyl-carrier-protein] C-acyltransferase (decarboxylating) | Malonyl-acyl-carrierprotein- + 7-methyl-octanoyl-ACP → CO2 + ACP + 9-methyl-3-oxo-decanoyl-ACP | cytosol | 2.3.1.0 | PDUR_RS18920 and PDUR_RS13595 and PDUR_RS13035 and PDUR_RS13015 and PDUR_RS13975 and PDUR_RS20640 and PDUR_RS14730 | -
rxn05393_c0: 9-methyl-3-oxo-decanoyl-ACP:NADP+ oxidoreductase | NADPH + H+ + 9-methyl-3-oxo-decanoyl-ACP ⇌ NADP + 9-methyl-3-hydroxy-decanoyl-ACP | cytosol | 1.1.1.0 | PDUR_RS25340 and PDUR_RS24720 and PDUR_RS16975 and PDUR_RS26275 and PDUR_RS02575 and PDUR_RS09920 and PDUR_RS21975 and PDUR_RS13025 and PDUR_RS01085 and PDUR_RS21600 and PDUR_RS22805 and PDUR_RS12830 and PDUR_RS15595 and PDUR_RS13125 and PDUR_RS18305 and PDUR_RS11595 and PDUR_RS14430 and PDUR_RS08665 and PDUR_RS07135 and PDUR_RS19615 | -
rxn05394_c0: 9-methyl-3-hydroxy-decanoyl-ACP hydro-lyase | 9-methyl-3-hydroxy-decanoyl-ACP → H2O + 9-methyl-trans-dec-2-enoyl-ACP | cytosol | 4.2.1.0 | - | -
rxn05441_c0: 9-methyl-trans-dec-2-enoyl-ACP:NAD+ oxidoreductase (A-specific) | NADH + H+ + 9-methyl-trans-dec-2-enoyl-ACP → NAD + 9-methyl-decanoyl-ACP | cytosol | 1.3.1.0 | PDUR_RS03195 | -
rxn05396_c0: 9-methyl-decanoyl-ACP:malonyl-[acyl-carrier-protein] C-acyltransferase (decarboxylating) | Malonyl-acyl-carrierprotein- + 9-methyl-decanoyl-ACP → CO2 + ACP + 11-methyl-3-oxo-dodecanoyl-ACP | cytosol | 2.3.1.0 | PDUR_RS18920 and PDUR_RS13595 and PDUR_RS13015 and PDUR_RS13975 and PDUR_RS13035 and PDUR_RS20640 and PDUR_RS14730 | -
rxn05397_c0: 11-methyl-3-oxo-dodecanoyl-ACP:NADP+ oxidoreductase | NADPH + H+ + 11-methyl-3-oxo-dodecanoyl-ACP ⇌ NADP + 11-methyl-3-hydroxy-dodecanoyl-ACP | cytosol | 1.1.1.0 | PDUR_RS25340 and PDUR_RS26275 and PDUR_RS24720 and PDUR_RS16975 and PDUR_RS02575 and PDUR_RS21975 and PDUR_RS09920 and PDUR_RS13025 and PDUR_RS01085 and PDUR_RS21600 and PDUR_RS22805 and PDUR_RS12830 and PDUR_RS13125 and PDUR_RS18305 and PDUR_RS11595 and PDUR_RS15595 and PDUR_RS14430 and PDUR_RS08665 and PDUR_RS07135 and PDUR_RS19615 | -
rxn05398_c0: 11-methyl-3-hydroxy-dodecanoyl-ACP hydro-lyase | 11-methyl-3-hydroxy-dodecanoyl-ACP → H2O + 11-methyl-trans-dodec-2-enoyl-ACP | cytosol | 4.2.1.0 | - | -
rxn05442_c0: 11-methyl-trans-dodec-2-enoyl-ACP:NAD+ oxidoreductase (A-specific) | NADH + H+ + 11-methyl-trans-dodec-2-enoyl-ACP → NAD + 11-methyl-dodecanoyl-ACP | cytosol | 1.3.1.0 | PDUR_RS03195 | -
rxn05400_c0: 11-methyl-dodecanoyl-ACP:malonyl-[acyl-carrier-protein] C-acyltransferase (decarboxylating) | Malonyl-acyl-carrierprotein- + 11-methyl-dodecanoyl-ACP → CO2 + ACP + 13-methyl-3-oxo-tetra-decanoyl-ACP | cytosol | 2.3.1.0 | PDUR_RS18920 and PDUR_RS13595 and PDUR_RS13035 and PDUR_RS13975 and PDUR_RS13015 and PDUR_RS20640 and PDUR_RS14730 | -
rxn05401_c0: 13-methyl-3-oxo-tetra-decanoyl-ACP:NADP+ oxidoreductase | NADPH + H+ + 13-methyl-3-oxo-tetra-decanoyl-ACP ⇌ NADP + 13-methyl-3-hydroxy-tetra-decanoyl-ACP | cytosol | 1.1.1.0 | PDUR_RS25340 and PDUR_RS26275 and PDUR_RS24720 and PDUR_RS16975 and PDUR_RS02575 and PDUR_RS09920 and PDUR_RS21975 and PDUR_RS13025 and PDUR_RS01085 and PDUR_RS21600 and PDUR_RS22805 and PDUR_RS12830 and PDUR_RS13125 and PDUR_RS11595 and PDUR_RS18305 and PDUR_RS15595 and PDUR_RS14430 and PDUR_RS08665 and PDUR_RS07135 and PDUR_RS19615 | -
rxn05402_c0: 13-methyl-3-hydroxy-tetra-decanoyl-ACP hydro-lyase | 13-methyl-3-hydroxy-tetra-decanoyl-ACP → H2O + 13-methyl-trans-tetra-dec-2-enoyl-ACP | cytosol | 4.2.1.0 | - | -
rxn05443_c0: 13-methyl-trans-tetra-dec-2-enoyl-ACP:NAD+ oxidoreductase (A-specific) | NADH + H+ + 13-methyl-trans-tetra-dec-2-enoyl-ACP → NAD + 13-methyl-tetra-decanoyl-ACP | cytosol | 1.3.1.0 | PDUR_RS03195 | -
rxn05404_c0: 13-methyl-tetra-decanoyl-ACP:malonyl-[acyl-carrier-protein] C-acyltransferase (decarboxylating) | Malonyl-acyl-carrierprotein- + 13-methyl-tetra-decanoyl-ACP → CO2 + ACP + 15-methyl-3-oxo-hexa-decanoyl-ACP | cytosol | 2.3.1.0 | PDUR_RS18920 and PDUR_RS13595 and PDUR_RS13015 and PDUR_RS13035 and PDUR_RS13975 and PDUR_RS20640 and PDUR_RS14730 | -
rxn05405_c0: 15-methyl-3-oxo-hexa-decanoyl-ACP:NADP+ oxidoreductase | NADPH + H+ + 15-methyl-3-oxo-hexa-decanoyl-ACP ⇌ NADP + 15-methyl-3-hydroxy-hexa-decanoyl-ACP | cytosol | 1.1.1.0 | PDUR_RS25340 and PDUR_RS26275 and PDUR_RS16975 and PDUR_RS24720 and PDUR_RS02575 and PDUR_RS21975 and PDUR_RS09920 and PDUR_RS13025 and PDUR_RS01085 and PDUR_RS21600 and PDUR_RS22805 and PDUR_RS12830 and PDUR_RS15595 and PDUR_RS11595 and PDUR_RS18305 and PDUR_RS13125 and PDUR_RS14430 and PDUR_RS08665 and PDUR_RS07135 and PDUR_RS19615 | -
rxn05406_c0: 15-methyl-3-hydroxy-hexa-decanoyl-ACP hydro-lyase | 15-methyl-3-hydroxy-hexa-decanoyl-ACP → H2O + 15-methyl-trans-hexa-dec-2-enoyl-ACP | cytosol | 4.2.1.0 | - | -
rxn05407_c0: 15-methyl-trans-hexa-dec-2-enoyl-ACP:NADP+ oxidoreductase (A-specific) | NADPH + H+ + 15-methyl-trans-hexa-dec-2-enoyl-ACP → NADP + 15-methyl-hexa-decanoyl-ACP | cytosol | 1.3.1.0 | PDUR_RS08000 and PDUR_RS07865 | -
rxn05444_c0: 15-methyl-trans-hexa-dec-2-enoyl-ACP:NAD+ oxidoreductase (A-specific) | NADH + H+ + 15-methyl-trans-hexa-dec-2-enoyl-ACP → NAD + 15-methyl-hexa-decanoyl-ACP | cytosol | 1.3.1.0 | PDUR_RS03195 | -
rxn05403_c0: 13-methyl-trans-tetra-dec-2-enoyl-ACP:NADP+ oxidoreductase (A-specific) | NADPH + H+ + 13-methyl-trans-tetra-dec-2-enoyl-ACP → NADP + 13-methyl-tetra-decanoyl-ACP | cytosol | 1.3.1.0 | PDUR_RS08000 and PDUR_RS07865 | -
rxn05399_c0: 11-methyl-trans-dodec-2-enoyl-ACP:NADP+ oxidoreductase (A-specific) | NADPH + H+ + 11-methyl-trans-dodec-2-enoyl-ACP → NADP + 11-methyl-dodecanoyl-ACP | cytosol | 1.3.1.0 | PDUR_RS08000 and PDUR_RS07865 | -
rxn05395_c0: 9-methyl-trans-dec-2-enoyl-ACP:NADP+ oxidoreductase (A-specific) | NADPH + H+ + 9-methyl-trans-dec-2-enoyl-ACP → NADP + 9-methyl-decanoyl-ACP | cytosol | 1.3.1.0 | PDUR_RS08000 and PDUR_RS07865 | -
rxn05391_c0: 7-methyl-trans-oct-2-enoyl-ACP:NADP+ oxidoreductase (A-specific) | NADPH + H+ + 7-methyl-trans-oct-2-enoyl-ACP → NADP + 7-methyl-octanoyl-ACP | cytosol | 1.3.1.0 | PDUR_RS08000 and PDUR_RS07865 | -
rxn05439_c0: 5-methyl-trans-hex-2-enoyl-ACP:NAD+ oxidoreductase (A-specific) | NADH + H+ + 5-methyl-trans-hex-2-enoyl-ACP → NAD + 5-methyl-hexanoyl-ACP | cytosol | 1.3.1.0 | PDUR_RS03195 | -
rxn05410_c0: 4-methyl-3-oxo-pentanoyl-ACP:NADP+ oxidoreductase | NADPH + H+ + 4-methyl-3-oxo-pentanoyl-ACP ⇌ NADP + 4-methyl-3-hydroxy-pentanoyl-ACP | cytosol | 1.1.1.0 | PDUR_RS25340 and PDUR_RS26275 and PDUR_RS24720 and PDUR_RS16975 and PDUR_RS02575 and PDUR_RS09920 and PDUR_RS21975 and PDUR_RS13025 and PDUR_RS01085 and PDUR_RS21600 and PDUR_RS22805 and PDUR_RS12830 and PDUR_RS13125 and PDUR_RS18305 and PDUR_RS11595 and PDUR_RS15595 and PDUR_RS14430 and PDUR_RS08665 and PDUR_RS07135 and PDUR_RS19615 | -
rxn05360_c0: 4-methyl-3-oxo-hexanoyl-ACP:NADP+ oxidoreductase | NADPH + H+ + 4-methyl-3-oxo-hexanoyl-ACP ⇌ NADP + 4-methyl-3-hydroxy-hexanoyl-ACP | cytosol | 1.1.1.0 | PDUR_RS25340 and PDUR_RS24720 and PDUR_RS16975 and PDUR_RS26275 and PDUR_RS02575 and PDUR_RS09920 and PDUR_RS21975 and PDUR_RS13025 and PDUR_RS01085 and PDUR_RS21600 and PDUR_RS22805 and PDUR_RS12830 and PDUR_RS15595 and PDUR_RS11595 and PDUR_RS13125 and PDUR_RS18305 and PDUR_RS14430 and PDUR_RS08665 and PDUR_RS07135 and PDUR_RS19615 | -
rxn05361_c0: 4-methyl-3-hydroxy-hexanoyl-ACP hydro-lyase | 4-methyl-3-hydroxy-hexanoyl-ACP → H2O + 4-methyl-trans-hex-2-enoyl-ACP | cytosol | 4.2.1.0 | - | -
rxn05362_c0: 4-methyl-trans-hex-2-enoyl-ACP:NADP+ oxidoreductase (A-specific) | NADPH + H+ + 4-methyl-trans-hex-2-enoyl-ACP → NADP + 4-methyl-hexanoyl-ACP | cytosol | 1.3.1.0 | PDUR_RS08000 and PDUR_RS07865 | -
rxn05363_c0: 4-methyl-hexanoyl-ACP:malonyl-[acyl-carrier-protein] C-acyltransferase (decarboxylating) | Malonyl-acyl-carrierprotein- + 4-methyl-hexanoyl-ACP → CO2 + ACP + 6-methyl-3-oxo-octanoyl-ACP | cytosol | 2.3.1.0 | PDUR_RS18920 and PDUR_RS13595 and PDUR_RS13015 and PDUR_RS13035 and PDUR_RS13975 and PDUR_RS20640 and PDUR_RS14730 | -
rxn05364_c0: 6-methyl-3-oxo-octanoyl-ACP:NADP+ oxidoreductase | NADPH + H+ + 6-methyl-3-oxo-octanoyl-ACP ⇌ NADP + 6-methyl-3-hydroxy-octanoyl-ACP | cytosol | 1.1.1.0 | PDUR_RS25340 and PDUR_RS26275 and PDUR_RS16975 and PDUR_RS24720 and PDUR_RS02575 and PDUR_RS21975 and PDUR_RS09920 and PDUR_RS13025 and PDUR_RS01085 and PDUR_RS21600 and PDUR_RS22805 and PDUR_RS12830 and PDUR_RS15595 and PDUR_RS11595 and PDUR_RS18305 and PDUR_RS13125 and PDUR_RS14430 and PDUR_RS08665 and PDUR_RS07135 and PDUR_RS19615 | -
rxn05365_c0: 6-methyl-3-hydroxy-octanoyl-ACP hydro-lyase | 6-methyl-3-hydroxy-octanoyl-ACP → H2O + 6-methyl-trans-oct-2-enoyl-ACP | cytosol | 4.2.1.0 | - | -
rxn05434_c0: 6-methyl-trans-oct-2-enoyl-ACP:NAD+ oxidoreductase (A-specific) | NADH + H+ + 6-methyl-trans-oct-2-enoyl-ACP → NAD + 6-methyl-octanoyl-ACP | cytosol | 1.3.1.0 | PDUR_RS03195 | -
rxn05367_c0: 6-methyl-octanoyl-ACP:malonyl-[acyl-carrier-protein] C-acyltransferase (decarboxylating) | Malonyl-acyl-carrierprotein- + 6-methyl-octanoyl-ACP → CO2 + ACP + 8-methyl-3-oxo-decanoyl-ACP | cytosol | 2.3.1.0 | PDUR_RS18920 and PDUR_RS13595 and PDUR_RS13035 and PDUR_RS13975 and PDUR_RS13015 and PDUR_RS20640 and PDUR_RS14730 | -
rxn05368_c0: 8-methyl-3-oxo-decanoyl-ACP:NADP+ oxidoreductase | NADPH + H+ + 8-methyl-3-oxo-decanoyl-ACP ⇌ NADP + 8-methyl-3-hydroxy-decanoyl-ACP | cytosol | 1.1.1.0 | PDUR_RS25340 and PDUR_RS26275 and PDUR_RS24720 and PDUR_RS16975 and PDUR_RS02575 and PDUR_RS21975 and PDUR_RS09920 and PDUR_RS13025 and PDUR_RS01085 and PDUR_RS21600 and PDUR_RS22805 and PDUR_RS12830 and PDUR_RS13125 and PDUR_RS18305 and PDUR_RS11595 and PDUR_RS15595 and PDUR_RS14430 and PDUR_RS08665 and PDUR_RS07135 and PDUR_RS19615 | -
rxn05369_c0: 8-methyl-3-hydroxy-decanoyl-ACP hydro-lyase | 8-methyl-3-hydroxy-decanoyl-ACP → H2O + 8-methyl-trans-dec-2-enoyl-ACP | cytosol | 4.2.1.0 | - | -
rxn05435_c0: 8-methyl-trans-dec-2-enoyl-ACP:NAD+ oxidoreductase (A-specific) | NADH + H+ + 8-methyl-trans-dec-2-enoyl-ACP → NAD + 8-methyl-decanoyl-ACP | cytosol | 1.3.1.0 | PDUR_RS03195 | -
rxn05371_c0: 8-methyl-decanoyl-ACP:malonyl-[acyl-carrier-protein] C-acyltransferase (decarboxylating) | Malonyl-acyl-carrierprotein- + 8-methyl-decanoyl-ACP → CO2 + ACP + 10-methyl-3-oxo-dodecanoyl-ACP | cytosol | 2.3.1.0 | PDUR_RS18920 and PDUR_RS13595 and PDUR_RS13035 and PDUR_RS13975 and PDUR_RS13015 and PDUR_RS20640 and PDUR_RS14730 | -
rxn05372_c0: 10-methyl-3-oxo-dodecanoyl-ACP:NADP+ oxidoreductase | NADPH + H+ + 10-methyl-3-oxo-dodecanoyl-ACP ⇌ NADP + 10-methyl-3-hydroxy-dodecanoyl-ACP | cytosol | 1.1.1.0 | PDUR_RS25340 and PDUR_RS26275 and PDUR_RS24720 and PDUR_RS16975 and PDUR_RS02575 and PDUR_RS09920 and PDUR_RS21975 and PDUR_RS13025 and PDUR_RS01085 and PDUR_RS21600 and PDUR_RS22805 and PDUR_RS12830 and PDUR_RS13125 and PDUR_RS18305 and PDUR_RS11595 and PDUR_RS15595 and PDUR_RS14430 and PDUR_RS08665 and PDUR_RS07135 and PDUR_RS19615 | -
rxn05373_c0: 10-methyl-3-hydroxy-dodecanoyl-ACP hydro-lyase | 10-methyl-3-hydroxy-dodecanoyl-ACP → H2O + 10-methyl-trans-dodec-2-enoyl-ACP | cytosol | 4.2.1.0 | - | -
rxn05374_c0: 10-methyl-trans-dodec-2-enoyl-ACP:NADP+ oxidoreductase (A-specific) | NADPH + H+ + 10-methyl-trans-dodec-2-enoyl-ACP → NADP + 10-methyl-dodecanoyl-ACP | cytosol | 1.3.1.0 | PDUR_RS08000 and PDUR_RS07865 | -
rxn05375_c0: 10-methyl-dodecanoyl-ACP:malonyl-[acyl-carrier-protein] C-acyltransferase (decarboxylating) | Malonyl-acyl-carrierprotein- + 10-methyl-dodecanoyl-ACP → CO2 + ACP + 12-methyl-3-oxo-tetra-decanoyl-ACP | cytosol | 2.3.1.0 | PDUR_RS18920 and PDUR_RS13595 and PDUR_RS13035 and PDUR_RS13975 and PDUR_RS13015 and PDUR_RS20640 and PDUR_RS14730 | -